One subsystem of Path2Models BMID000000142303, a genome-scale metabolic model of Bifidobacterium animalis subsp. lactis Bi-07: 9 reactions and 5 genes.
The model assigns no subsystems; reactions are grouped by the KEGG pathway of their KEGG reaction, so a group may be only a fragment of its pathway. Arrows are two-way because the pipeline did not curate directions.

reaction | equation | compartment | EC | gene rule | PMID
ATP:pyridoxal 5'-phosphotransferase | H(+) + pyridoxamine 5'-phosphate(1-) + ADP <=> ATP + pyridoxaminium(1+) | intracellular | 2.7.1.35 | W91_1090 | -
pyridoxamine-5'-phosphate phosphohydrolase | H2O + pyridoxamine 5'-phosphate(1-) <=> pyridoxaminium(1+) + phosphate | intracellular | 3.1.3.74 | W91_1090 | -
ATP:pyridoxine 5'-phosphotransferase | H(+) + pyridoxine 5'-phosphate(2-) + ADP <=> ATP + pyridoxine | intracellular | 2.7.1.-, 2.7.1.35 | W91_1090 | -
pyridoxine-5'-phosphate phosphohydrolase | H2O + pyridoxine 5'-phosphate(2-) <=> pyridoxine + phosphate | intracellular | 3.1.3.74 | W91_1090 | -
O-Phospho-4-hydroxy-L-threonine phospho-lyase (adding water) | H2O + 4-(phosphonooxy)-L-threonine <=> 4-hydroxy-L-threonine + phosphate | intracellular | 4.2.3.1 | W91_0763 | -
O-Phospho-4-hydroxy-L-threonine:2-oxoglutarate aminotransferase | 2-oxoglutarate + 4-(phosphonooxy)-L-threonine <=> (R)-3-hydroxy-2-oxo-4-(phosphonatoooxy)butanoate + L-glutamate | intracellular | 2.6.1.52 | W91_0469 | -
Pyridoxal 5-phosphate synthase | H(+) + pyridoxal 5'-phosphate + 3 H2O + L-glutamate + phosphate <=> D-ribulose 5-phosphate(2-) + L-glutamine zwitterion + D-glyceraldehyde 3-phosphate | intracellular | 4.3.3.6 | W91_1435 or W91_1434 | -
ATP:pyridoxal 5'-phosphotransferase | H(+) + pyridoxal 5'-phosphate + ADP <=> ATP + pyridoxal | intracellular | 2.7.1.35 | W91_1090 | -
pyridoxal-5'-phosphate phosphohydrolase | pyridoxal + phosphate <=> pyridoxal 5'-phosphate + H2O | intracellular | 3.1.3.74 | W91_1090 | -

Genes: W91_1435, W91_1434, W91_1090, W91_0763, W91_0469

Subsystem: Vitamin B6 metabolism